One subsystem of Gut microbiome atlas model msp_1003, a genome-scale metabolic model of [Eubacterium] sp. CAG:841 (metagenomic species pangenome msp_1003): 3 reactions.
The model file names no subsystems; reactions are grouped by the subsystem or pathway that their identifiers have in BiGG, VMH, KEGG or MetaCyc, so a group may be only a fragment of its pathway.

1. myo-Inositol 1-phosphate phosphahydrolase, EC 3.1.3.25
   H2O + Inositol 1-phosphate => Phosphate + H+ + L-Inositol  (cytosol)

2. myo-Inositol 4-phosphate phosphahydrolase, EC 3.1.3.25
   H2O + Inositol 4-phosphate => Phosphate + H+ + L-Inositol  (cytosol)

3. rxn12147, EC 3.7.1.-, 3.7.1.22
   H2O + DKDI => H+ + 5-Deoxy glucuronic acid  (cytosol)

Subsystem: Inositol phosphate metabolism